One subsystem of G3M19 (sirno/niche_expansion_data), a genome-scale metabolic model of an organism or community that the file does not name: 31 reactions and 31 genes.
The model file names no subsystems; reactions are grouped by the subsystem or pathway that their identifiers have in BiGG, VMH, KEGG or MetaCyc, so a group may be only a fragment of its pathway.

1. Acetylornithine deacetylase, EC 3.5.1.16
   N2-Acetyl-L-ornithine + H2O -> Acetate + Ornithine  (cytosol)
   Genes: SEED_fig_6666666_304746_peg_147 or SEED_fig_6666666_304746_peg_795

2. Ornithine carbamoyltransferase, EC 2.1.3.3
   Carbamoyl phosphate + Ornithine <-> L-Citrulline + H+ + Phosphate  (cytosol)
   Genes: SEED_fig_6666666_304746_peg_2882 or SEED_fig_6666666_304746_peg_753

3. Argininosuccinate synthase, EC 6.3.4.5
   L-Aspartate + ATP + L-Citrulline -> AMP + N(omega)-(L-Arginino)succinate + H+ + Diphosphate  (cytosol)
   Genes: SEED_fig_6666666_304746_peg_394

4. Argininosuccinate lyase, EC 4.3.2.1
   N(omega)-(L-Arginino)succinate <-> L-Arginine + Fumarate  (cytosol)
   Genes: SEED_fig_6666666_304746_peg_1776

5. Arginine succinyltransferase, EC 2.3.1.109
   L-Arginine + Succinyl-CoA -> CoA + H+ + N2-Succinyl-L-arginine  (cytosol)

6. Succinylarginine dihydrolase, EC 3.5.3.23
   2 H+ + 2 H2O + N2-Succinyl-L-arginine -> CO2 + 2 Ammonium + N2-Succinyl-L-ornithine  (cytosol)
   Genes: SEED_fig_6666666_304746_peg_2883

7. Succinylornithine transaminase, EC 2.6.1.81
   2-Oxoglutarate + N2-Succinyl-L-ornithine -> L-Glutamate + N2-Succinyl-L-glutamate 5-semialdehyde  (cytosol)
   Genes: SEED_fig_6666666_304746_peg_2883

8. N-acetylglutamate synthase, EC 2.3.1.1
   Acetyl-CoA + L-Glutamate -> N-Acetyl-L-glutamate + CoA + H+  (cytosol)
   Genes: SEED_fig_6666666_304746_peg_2928 or SEED_fig_6666666_304746_peg_682

9. Acetylglutamate kinase, EC 2.7.2.8
   N-Acetyl-L-glutamate + ATP -> N-Acetyl-L-glutamyl 5-phosphate + ADP  (cytosol)
   Genes: SEED_fig_6666666_304746_peg_1304

10. N-acetyl-g-glutamyl-phosphate reductase, EC 1.2.1.38
   N-Acetyl-L-glutamate 5-semialdehyde + NADP+ + Phosphate <-> N-Acetyl-L-glutamyl 5-phosphate + H+ + NADPH  (cytosol)

11. Acetylornithine transaminase, EC 2.6.1.11
   N2-Acetyl-L-ornithine + 2-Oxoglutarate <-> N-Acetyl-L-glutamate 5-semialdehyde + L-Glutamate  (cytosol)
   Genes: SEED_fig_6666666_304746_peg_2883

12. N-acetylornithine deacetylase
   N-Acetyl-L-glutamate 5-semialdehyde + H2O -> Acetate + L-Glutamate 5-semialdehyde  (cytosol)
   Genes: SEED_fig_6666666_304746_peg_147

13. L-glutamate 5-semialdehyde dehydratase (spontaneous)
   L-Glutamate 5-semialdehyde -> 1-Pyrroline-5-carboxylate + H+ + H2O  (cytosol)
   Genes: none (spontaneous)

14. 1-pyrroline-5-carboxylate dehydrogenase, EC 1.5.1.12
   1-Pyrroline-5-carboxylate + 2 H2O + NAD+ -> L-Glutamate + H+ + NADH  (cytosol)
   Genes: SEED_fig_6666666_304746_peg_1009

15. Glutamate 5-kinase, EC 2.7.2.11
   ATP + L-Glutamate -> ADP + L-Glutamate 5-phosphate  (cytosol)
   Genes: SEED_fig_6666666_304746_peg_2452

16. Glutamate-5-semialdehyde dehydrogenase, EC 1.2.1.41
   L-Glutamate 5-phosphate + H+ + NADPH -> L-Glutamate 5-semialdehyde + NADP+ + Phosphate  (cytosol)
   Genes: SEED_fig_6666666_304746_peg_2451

17. Pyrroline-5-carboxylate reductase, EC 1.5.1.2
   1-Pyrroline-5-carboxylate + 2 H+ + NADPH -> NADP+ + L-Proline  (cytosol)
   Genes: SEED_fig_6666666_304746_peg_2913 or SEED_fig_6666666_304746_peg_345

18. Proline dehydrogenase, EC 1.5.99.8
   FAD + L-Proline -> 1-Pyrroline-5-carboxylate + FADH2 + H+  (cytosol)
   Genes: SEED_fig_6666666_304746_peg_1009

19. Succinylglutamic semialdehyde dehydrogenase, EC 1.2.1.71
   H2O + NAD+ + N2-Succinyl-L-glutamate 5-semialdehyde -> 2 H+ + NADH + N2-Succinyl-L-glutamate  (cytosol)

20. Succinylglutamate desuccinylase, EC 3.5.1.96
   H2O + N2-Succinyl-L-glutamate -> L-Glutamate + Succinate  (cytosol)

21. Ornithine cyclodeaminase, EC 4.3.1.12
   Ornithine -> Ammonium + L-Proline  (cytosol)
   Genes: SEED_fig_6666666_304746_peg_2080

22. Ornithine Decarboxylase, EC 4.1.1.17
   H+ + Ornithine -> CO2 + Putrescine  (cytosol)
   Genes: SEED_fig_6666666_304746_peg_3302

23. Putrescine Transaminase, EC 2.6.1.82
   2-Oxoglutarate + Putrescine -> 4-Aminobutanal + L-Glutamate  (cytosol)

24. Aminobutyraldehyde dehydrogenase, EC 1.2.1.3
   4-Aminobutanal + H2O + NAD+ -> 4-Aminobutanoate + 2 H+ + NADH  (cytosol)
   Genes: SEED_fig_6666666_304746_peg_3729 or SEED_fig_6666666_304746_peg_765

25. 4-aminobutyrate transaminase, EC 2.6.1.19
   4-Aminobutanoate + 2-Oxoglutarate -> L-Glutamate + Succinic semialdehyde  (cytosol)
   Genes: SEED_fig_6666666_304746_peg_767

26. Succinate-semialdehyde dehydrogenase (NAD), EC 1.2.1.24
   H2O + NAD+ + Succinic semialdehyde -> 2 H+ + NADH + Succinate  (cytosol)
   Genes: SEED_fig_6666666_304746_peg_1024 or SEED_fig_6666666_304746_peg_2261 or SEED_fig_6666666_304746_peg_3454

27. Succinate-semialdehyde dehydrogenase (NADP), EC 1.2.1.79
   H2O + NADP+ + Succinic semialdehyde -> 2 H+ + NADPH + Succinate  (cytosol)
   Genes: SEED_fig_6666666_304746_peg_1024 or SEED_fig_6666666_304746_peg_2130 or SEED_fig_6666666_304746_peg_2261 or SEED_fig_6666666_304746_peg_2655 or SEED_fig_6666666_304746_peg_3454

28. Ornithine transaminase, EC 2.6.1.13
   2-Oxoglutarate + Ornithine -> L-Glutamate + L-Glutamate 5-semialdehyde  (cytosol)
   Genes: SEED_fig_6666666_304746_peg_2883

29. Agmatinase, EC 3.5.3.11
   Agmatine + H2O -> Putrescine + Urea  (cytosol)
   Genes: SEED_fig_6666666_304746_peg_2211

30. Aminopeptidase (pro-gly)
   H2O + L-Prolinylglycine -> Glycine + L-Proline  (cytosol)
   Genes: SEED_fig_6666666_304746_peg_1559 or SEED_fig_6666666_304746_peg_2199 or SEED_fig_6666666_304746_peg_3451

31. Carbamoyl-phosphate synthase (glutamine-hydrolysing), EC 6.3.5.5
   2 ATP + L-Glutamine + H2O + Bicarbonate -> 2 ADP + Carbamoyl phosphate + L-Glutamate + 2 H+ + Phosphate  (cytosol)
   Genes: SEED_fig_6666666_304746_peg_2681 or SEED_fig_6666666_304746_peg_2907 or (SEED_fig_6666666_304746_peg_2681 and SEED_fig_6666666_304746_peg_2907)

Genes: SEED_fig_6666666_304746_peg_767, SEED_fig_6666666_304746_peg_3729, SEED_fig_6666666_304746_peg_765, SEED_fig_6666666_304746_peg_1304, SEED_fig_6666666_304746_peg_2928, SEED_fig_6666666_304746_peg_682, SEED_fig_6666666_304746_peg_147, SEED_fig_6666666_304746_peg_795, SEED_fig_6666666_304746_peg_2883, SEED_fig_6666666_304746_peg_2211, SEED_fig_6666666_304746_peg_1559, SEED_fig_6666666_304746_peg_2199, SEED_fig_6666666_304746_peg_3451, SEED_fig_6666666_304746_peg_1776, SEED_fig_6666666_304746_peg_394, SEED_fig_6666666_304746_peg_2681, SEED_fig_6666666_304746_peg_2907, SEED_fig_6666666_304746_peg_2451, SEED_fig_6666666_304746_peg_2452, SEED_fig_6666666_304746_peg_2882, SEED_fig_6666666_304746_peg_753, SEED_fig_6666666_304746_peg_2080, SEED_fig_6666666_304746_peg_3302, SEED_fig_6666666_304746_peg_1009, SEED_fig_6666666_304746_peg_2913, SEED_fig_6666666_304746_peg_345, SEED_fig_6666666_304746_peg_1024, SEED_fig_6666666_304746_peg_2261, SEED_fig_6666666_304746_peg_3454, SEED_fig_6666666_304746_peg_2130, SEED_fig_6666666_304746_peg_2655

Subsystem: Arginine and proline metabolism